One subsystem of genome-scale metabolic model for Pseudomonas aeruginosa PAO1 (medeirosfilho1/Integration-paeruginosa), a genome-scale metabolic model of Pseudomonas aeruginosa PAO1: 87 reactions and 54 genes (part 2 of 10).

65. fatty-acid-CoA thioesterase (octadecanoate), EC 3.1.2.2
   H2O + Octadecanoyl-CoA => CoA + H+ + ocdca  (cytosol)
   Genes: tesB
   Note: PROTEIN_ASSOCIATION: TesB
PROTEIN_CLASS: 3.1.2.-
SOURCE: Curation
DGR: -5.76
DGR_ERROR: 1.21
KEGG: R08174
METACYC: RXN-9624.c
BIGG: FACOAE180
IMO1056: null
KEGG_PATHWAY: Biosynthesis of unsaturated fatty acids
METACYC_PATHWAY: Biosynthesis|Fatty-acid-biosynthesis|Lipid-Biosynthesis|PWY-5972|Stearate-Biosynthesis
MODELSEED_PATHWAY: null
REFERENCES: null

66. Fatty-acid-CoA thioesterase (octadecanoate)
   H2O + Octadecenoyl-CoA => CoA + H+ + octadecenoate  (cytosol)
   Genes: tesB
   Note: PROTEIN_ASSOCIATION: TesB
PROTEIN_CLASS: 3.1.2.-
SOURCE: Curation
DGR: -714.37
DGR_ERROR: 3.49
KEGG: R08174
METACYC: null
BIGG: FACOAE181
IMO1056: null
KEGG_PATHWAY: null
METACYC_PATHWAY: null
MODELSEED_PATHWAY: null
REFERENCES: null

67. Acylphosphatase (octadecanoate)
   H2O + Octadecanoyl-phosphate => Phosphate + 2 H+ + ocdca  (cytosol)
   Genes: PA0954
   Note: PROTEIN_ASSOCIATION: null
PROTEIN_CLASS: 3.6.1.7
SOURCE: Curation
DGR: null
DGR_ERROR: null
KEGG: R08174
METACYC: null
BIGG: null
IMO1056: null
KEGG_PATHWAY: null
METACYC_PATHWAY: null
MODELSEED_PATHWAY: null
REFERENCES: null

68. Acylphosphatase (dodecanoate)
   H2O + Dodecanoyl-phosphate => Phosphate + 2 H+ + ddca  (cytosol)
   Genes: PA0954
   Note: PROTEIN_ASSOCIATION: null
PROTEIN_CLASS: 3.6.1.7
SOURCE: Curation
DGR: null
DGR_ERROR: null
KEGG: R08174
METACYC: null
BIGG: null
IMO1056: null
KEGG_PATHWAY: null
METACYC_PATHWAY: null
MODELSEED_PATHWAY: null
REFERENCES: null

69. Acylphosphatase (tetradecanoate)
   H2O + Tetradecanoyl-phosphate => Phosphate + 2 H+ + Myristic acid  (cytosol)
   Genes: PA0954
   Note: PROTEIN_ASSOCIATION: null
PROTEIN_CLASS: 3.6.1.7
SOURCE: Curation
DGR: null
DGR_ERROR: null
KEGG: R08174
METACYC: null
BIGG: null
IMO1056: null
KEGG_PATHWAY: null
METACYC_PATHWAY: null
MODELSEED_PATHWAY: null
REFERENCES: null

70. Acylphosphatase (hexadecanoyl)
   H2O + Hexadecanoyl-phosphate => Phosphate + 2 H+ + Palmitate  (cytosol)
   Genes: PA0954
   Note: PROTEIN_ASSOCIATION: null
PROTEIN_CLASS: 3.6.1.7
SOURCE: Curation
DGR: null
DGR_ERROR: null
KEGG: R08174
METACYC: null
BIGG: null
IMO1056: null
KEGG_PATHWAY: null
METACYC_PATHWAY: null
MODELSEED_PATHWAY: null
REFERENCES: null

71. Acylphosphatase (tetradecanoate)
   H2O + Tetradecanoyl-7-enoyl-phosphate => Phosphate + 2 H+ + tetradecenoate  (cytosol)
   Genes: PA0954
   Note: PROTEIN_ASSOCIATION: null
PROTEIN_CLASS: 3.6.1.7
SOURCE: Curation
DGR: null
DGR_ERROR: null
KEGG: R08174
METACYC: null
BIGG: null
IMO1056: null
KEGG_PATHWAY: null
METACYC_PATHWAY: null
MODELSEED_PATHWAY: null
REFERENCES: null

72. Acylphosphatase (hexadec-9-enoylanoate)
   H2O + Hexadecanoyl-9-enoyl-phosphate => Phosphate + 2 H+ + hexadecenoate  (cytosol)
   Genes: PA0954
   Note: PROTEIN_ASSOCIATION: null
PROTEIN_CLASS: 3.6.1.7
SOURCE: Curation
DGR: null
DGR_ERROR: null
KEGG: R08174
METACYC: null
BIGG: null
IMO1056: null
KEGG_PATHWAY: null
METACYC_PATHWAY: null
MODELSEED_PATHWAY: null
REFERENCES: null

73. Acylphosphatase (octadec-11-enoylanoate)
   H2O + Octadecanoyl-11-enoyl-phosphate => Phosphate + 2 H+ + octadecenoate  (cytosol)
   Genes: PA0954
   Note: PROTEIN_ASSOCIATION: null
PROTEIN_CLASS: 3.6.1.7
SOURCE: Curation
DGR: null
DGR_ERROR: null
KEGG: R08174
METACYC: null
BIGG: null
IMO1056: null
KEGG_PATHWAY: null
METACYC_PATHWAY: null
MODELSEED_PATHWAY: null
REFERENCES: null

74. 12-Methyltetradecanoyl-CoA degradation via beta oxidation
   5 H2O + 5 NAD + 5 CoA + 5 FAD + 12-Methyltetradecanoyl-CoA => 5 NADH + 5 Acetyl-CoA + 5 H+ + 2-Methylbutyryl-CoA + 5 FADH2  (cytosol)
   Genes: (PA0879 and PA1737 and PA2940) or (PA0879 and PA1737 and foaB) or (PA0879 and PA1737 and PA3454) or (PA0879 and PA2940 and faoA) or (PA0879 and foaB and faoA) or (PA0879 and faoA and PA3454) or (PA1187 and PA1737 and PA2940) or (PA1187 and PA1737 and foaB) or (PA1187 and PA1737 and PA3454) or (PA1187 and PA2940 and faoA) or (PA1187 and foaB and faoA) or (PA1187 and faoA and PA3454) or (PA1535 and PA1737 and PA2940) or (PA1535 and PA1737 and foaB) or (PA1535 and PA1737 and PA3454) or (PA1535 and PA2940 and faoA) or (PA1535 and foaB and faoA) or (PA1535 and faoA and PA3454) or (PA1737 and PA2550 and PA2940) or (PA1737 and PA2550 and foaB) or (PA1737 and PA2550 and PA3454) or (PA1737 and PA2815 and PA2940) or (PA1737 and PA2815 and foaB) or (PA1737 and PA2815 and PA3454) or (PA1737 and PA2940 and PA4435) or (PA1737 and PA2940 and PA4994) or (PA1737 and foaB and PA4435) or (PA1737 and foaB and PA4994) or (PA1737 and PA3454 and PA4435) or (PA1737 and PA3454 and PA4994) or (PA2550 and PA2940 and faoA) or (PA2550 and foaB and faoA) or (PA2550 and faoA and PA3454) or (PA2815 and PA2940 and faoA) or (PA2815 and foaB and faoA) or (PA2815 and faoA and PA3454) or (PA2940 and faoA and PA4435) or (PA2940 and faoA and PA4994) or (foaB and faoA and PA4435) or (foaB and faoA and PA4994) or (faoA and PA3454 and PA4435) or (faoA and PA3454 and PA4994) or PA0744 and (PA0879 and PA1737 and PA2940) or PA0744 and (PA0879 and PA1737 and foaB) or PA0744 and (PA0879 and PA1737 and PA3454) or PA0744 and (PA0879 and PA2940 and faoA) or (PA0744 and PA0879 and PA2940 and PA5188) or PA0744 and (PA0879 and foaB and faoA) or (PA0744 and PA0879 and foaB and PA5188) or PA0744 and (PA0879 and faoA and PA3454) or (PA0744 and PA0879 and PA3454 and PA5188) or PA0744 and (PA1187 and PA1737 and PA2940) or PA0744 and (PA1187 and PA1737 and foaB) or PA0744 and (PA1187 and PA1737 and PA3454) or PA0744 and (PA1187 and PA2940 and faoA) or (PA0744 and PA1187 and PA2940 and PA5188) or PA0744 and (PA1187 and foaB and faoA) or (PA0744 and PA1187 and foaB and PA5188) or PA0744 and (PA1187 and faoA and PA3454) or (PA0744 and PA1187 and PA3454 and PA5188) or PA0744 and (PA1535 and PA1737 and PA2940) or PA0744 and (PA1535 and PA1737 and foaB) or PA0744 and (PA1535 and PA1737 and PA3454) or PA0744 and (PA1535 and PA2940 and faoA) or (PA0744 and PA1535 and PA2940 and PA5188) or PA0744 and (PA1535 and foaB and faoA) or (PA0744 and PA1535 and foaB and PA5188) or PA0744 and (PA1535 and faoA and PA3454) or (PA0744 and PA1535 and PA3454 and PA5188) or PA0744 and (PA1737 and PA2550 and PA2940) or PA0744 and (PA1737 and PA2550 and foaB) or PA0744 and (PA1737 and PA2550 and PA3454) or PA0744 and (PA1737 and PA2815 and PA2940) or PA0744 and (PA1737 and PA2815 and foaB) or PA0744 and (PA1737 and PA2815 and PA3454) or PA0744 and (PA1737 and PA2940 and PA4435) or PA0744 and (PA1737 and PA2940 and PA4994) or PA0744 and (PA1737 and foaB and PA4435) or PA0744 and (PA1737 and foaB and PA4994) or PA0744 and (PA1737 and PA3454 and PA4435) or PA0744 and (PA1737 and PA3454 and PA4994) or PA0744 and (PA2550 and PA2940 and faoA) or (PA0744 and PA2550 and PA2940 and PA5188) or PA0744 and (PA2550 and foaB and faoA) or (PA0744 and PA2550 and foaB and PA5188) or PA0744 and (PA2550 and faoA and PA3454) or (PA0744 and PA2550 and PA3454 and PA5188) or PA0744 and (PA2815 and PA2940 and faoA) or (PA0744 and PA2815 and PA2940 and PA5188) or PA0744 and (PA2815 and foaB and faoA) or (PA0744 and PA2815 and foaB and PA5188) or PA0744 and (PA2815 and faoA and PA3454) or (PA0744 and PA2815 and PA3454 and PA5188) or PA0744 and (PA2940 and faoA and PA4435) or PA0744 and (PA2940 and faoA and PA4994) or (PA0744 and PA2940 and PA4435 and PA5188) or (PA0744 and PA2940 and PA4994 and PA5188) or PA0744 and (foaB and faoA and PA4435) or PA0744 and (foaB and faoA and PA4994) or (PA0744 and foaB and PA4435 and PA5188) or (PA0744 and foaB and PA4994 and PA5188) or PA0744 and (faoA and PA3454 and PA4435) or PA0744 and (faoA and PA3454 and PA4994) or (PA0744 and PA3454 and PA4435 and PA5188) or (PA0744 and PA3454 and PA4994 and PA5188) or PA0745 and (PA0879 and PA1737 and PA2940) or PA0745 and (PA0879 and PA1737 and foaB) or PA0745 and (PA0879 and PA1737 and PA3454) or PA0745 and (PA0879 and PA2940 and faoA) or (PA0745 and PA0879 and PA2940 and PA5188) or PA0745 and (PA0879 and foaB and faoA) or (PA0745 and PA0879 and foaB and PA5188) or PA0745 and (PA0879 and faoA and PA3454) or (PA0745 and PA0879 and PA3454 and PA5188) or PA0745 and (PA1187 and PA1737 and PA2940) or PA0745 and (PA1187 and PA1737 and foaB) or PA0745 and (PA1187 and PA1737 and PA3454) or PA0745 and (PA1187 and PA2940 and faoA) or (PA0745 and PA1187 and PA2940 and PA5188) or PA0745 and (PA1187 and foaB and faoA) or (PA0745 and PA1187 and foaB and PA5188) or PA0745 and (PA1187 and faoA and PA3454) or (PA0745 and PA1187 and PA3454 and PA5188) or PA0745 and (PA1535 and PA1737 and PA2940) or PA0745 and (PA1535 and PA1737 and foaB) or PA0745 and (PA1535 and PA1737 and PA3454) or PA0745 and (PA1535 and PA2940 and faoA) or (PA0745 and PA1535 and PA2940 and PA5188) or PA0745 and (PA1535 and foaB and faoA) or (PA0745 and PA1535 and foaB and PA5188) or PA0745 and (PA1535 and faoA and PA3454) or (PA0745 and PA1535 and PA3454 and PA5188) or PA0745 and (PA1737 and PA2550 and PA2940) or PA0745 and (PA1737 and PA2550 and foaB) or PA0745 and (PA1737 and PA2550 and PA3454) or PA0745 and (PA1737 and PA2815 and PA2940) or PA0745 and (PA1737 and PA2815 and foaB) or PA0745 and (PA1737 and PA2815 and PA3454) or PA0745 and (PA1737 and PA2940 and PA4435) or PA0745 and (PA1737 and PA2940 and PA4994) or PA0745 and (PA1737 and foaB and PA4435) or PA0745 and (PA1737 and foaB and PA4994) or PA0745 and (PA1737 and PA3454 and PA4435) or PA0745 and (PA1737 and PA3454 and PA4994) or PA0745 and (PA2550 and PA2940 and faoA) or (PA0745 and PA2550 and PA2940 and PA5188) or PA0745 and (PA2550 and foaB and faoA) or (PA0745 and PA2550 and foaB and PA5188) or PA0745 and (PA2550 and faoA and PA3454) or (PA0745 and PA2550 and PA3454 and PA5188) or PA0745 and (PA2815 and PA2940 and faoA) or (PA0745 and PA2815 and PA2940 and PA5188) or PA0745 and (PA2815 and foaB and faoA) or (PA0745 and PA2815 and foaB and PA5188) or PA0745 and (PA2815 and faoA and PA3454) or (PA0745 and PA2815 and PA3454 and PA5188) or PA0745 and (PA2940 and faoA and PA4435) or PA0745 and (PA2940 and faoA and PA4994) or (PA0745 and PA2940 and PA4435 and PA5188) or (PA0745 and PA2940 and PA4994 and PA5188) or PA0745 and (foaB and faoA and PA4435) or PA0745 and (foaB and faoA and PA4994) or (PA0745 and foaB and PA4435 and PA5188) or (PA0745 and foaB and PA4994 and PA5188) or PA0745 and (faoA and PA3454 and PA4435) or PA0745 and (faoA and PA3454 and PA4994) or (PA0745 and PA3454 and PA4435 and PA5188) or (PA0745 and PA3454 and PA4994 and PA5188) or (PA0879 and PA1021 and PA1737 and PA2940) or (PA0879 and PA1021 and PA1737 and foaB) or (PA0879 and PA1021 and PA1737 and PA3454) or (PA0879 and PA1021 and PA2940 and faoA) or (PA0879 and PA1021 and PA2940 and PA5188) or (PA0879 and PA1021 and foaB and faoA) or (PA0879 and PA1021 and foaB and PA5188) or (PA0879 and PA1021 and faoA and PA3454) or (PA0879 and PA1021 and PA3454 and PA5188) or (PA0879 and PA1240 and PA1737 and PA2940) or (PA0879 and PA1240 and PA1737 and foaB) or (PA0879 and PA1240 and PA1737 and PA3454) or (PA0879 and PA1240 and PA2940 and faoA) or (PA0879 and PA1240 and PA2940 and PA5188) or (PA0879 and PA1240 and foaB and faoA) or (PA0879 and PA1240 and foaB and PA5188) or (PA0879 and PA1240 and faoA and PA3454) or (PA0879 and PA1240 and PA3454 and PA5188) or (PA0879 and PA1629 and PA1737 and PA2940) or (PA0879 and PA1629 and PA1737 and foaB) or (PA0879 and PA1629 and PA1737 and PA3454) or (PA0879 and PA1629 and PA2940 and faoA) or (PA0879 and PA1629 and PA2940 and PA5188) or (PA0879 and PA1629 and foaB and faoA) or (PA0879 and PA1629 and foaB and PA5188) or (PA0879 and PA1629 and faoA and PA3454) or (PA0879 and PA1629 and PA3454 and PA5188) or (PA0879 and PA1737 and PA1748 and PA2940) or (PA0879 and PA1737 and PA1748 and foaB) or (PA0879 and PA1737 and PA1748 and PA3454) or (PA0879 and PA1737 and PA1821 and PA2940) or (PA0879 and PA1737 and PA1821 and foaB) or (PA0879 and PA1737 and PA1821 and PA3454) or (PA0879 and PA1737 and PA2767 and PA2940) or (PA0879 and PA1737 and PA2767 and foaB) or (PA0879 and PA1737 and PA2767 and PA3454) or (PA0879 and PA1737 and PA2841 and PA2940) or (PA0879 and PA1737 and PA2841 and foaB) or (PA0879 and PA1737 and PA2841 and PA3454) or (PA0879 and PA1737 and PA2940) and faoA or (PA0879 and PA1737 and PA2940) and PA3426 or (PA0879 and PA1737 and PA2940) and PA4330 or (PA0879 and PA1737 and PA2940) and PA5188 or (PA0879 and PA1737 and foaB) and faoA or (PA0879 and PA1737 and foaB) and PA3426 or (PA0879 and PA1737 and foaB) and PA4330 or (PA0879 and PA1737 and foaB) and PA5188 or (PA0879 and PA1737 and faoA and PA3454) or (PA0879 and PA1737 and PA3426 and PA3454) or (PA0879 and PA1737 and PA3454) and PA4330 or (PA0879 and PA1737 and PA3454) and PA5188 or (PA0879 and PA1748 and PA2940 and faoA) or (PA0879 and PA1748 and PA2940 and PA5188) or (PA0879 and PA1748 and foaB and faoA) or (PA0879 and PA1748 and foaB and PA5188) or (PA0879 and PA1748 and faoA and PA3454) or (PA0879 and PA1748 and PA3454 and PA5188) or (PA0879 and PA1821 and PA2940 and faoA) or (PA0879 and PA1821 and PA2940 and PA5188) or (PA0879 and PA1821 and foaB and faoA) or (PA0879 and PA1821 and foaB and PA5188) or (PA0879 and PA1821 and faoA and PA3454) or (PA0879 and PA1821 and PA3454 and PA5188) or (PA0879 and PA2767 and PA2940 and faoA) or (PA0879 and PA2767 and PA2940 and PA5188) or (PA0879 and PA2767 and foaB and faoA) or (PA0879 and PA2767 and foaB and PA5188) or (PA0879 and PA2767 and faoA and PA3454) or (PA0879 and PA2767 and PA3454 and PA5188) or (PA0879 and PA2841 and PA2940 and faoA) or (PA0879 and PA2841 and PA2940 and PA5188) or (PA0879 and PA2841 and foaB and faoA) or (PA0879 and PA2841 and foaB and PA5188) or (PA0879 and PA2841 and faoA and PA3454) or (PA0879 and PA2841 and PA3454 and PA5188) or (PA0879 and PA2940 and faoA) and PA3426 or (PA0879 and PA2940 and faoA) and PA4330 or (PA0879 and PA2940 and faoA) and PA5188 or (PA0879 and PA2940 and PA3426 and PA5188) or (PA0879 and PA2940 and PA4330 and PA5188) or (PA0879 and foaB and faoA) and PA3426 or (PA0879 and foaB and faoA) and PA4330 or (PA0879 and foaB and faoA) and PA5188 or (PA0879 and foaB and PA3426 and PA5188) or (PA0879 and foaB and PA4330 and PA5188) or (PA0879 and faoA and PA3426 and PA3454) or (PA0879 and faoA and PA3454) and PA4330 or (PA0879 and faoA and PA3454) and PA5188 or (PA0879 and PA3426 and PA3454 and PA5188) or (PA0879 and PA3454 and PA4330 and PA5188) or PA1021 and (PA1187 and PA1737 and PA2940) or PA1021 and (PA1187 and PA1737 and foaB) or PA1021 and (PA1187 and PA1737 and PA3454) or PA1021 and (PA1187 and PA2940 and faoA) or (PA1021 and PA1187 and PA2940 and PA5188) or PA1021 and (PA1187 and foaB and faoA) or (PA1021 and PA1187 and foaB and PA5188) or PA1021 and (PA1187 and faoA and PA3454) or (PA1021 and PA1187 and PA3454 and PA5188) or PA1021 and (PA1535 and PA1737 and PA2940) or PA1021 and (PA1535 and PA1737 and foaB) or PA1021 and (PA1535 and PA1737 and PA3454) or PA1021 and (PA1535 and PA2940 and faoA) or (PA1021 and PA1535 and PA2940 and PA5188) or PA1021 and (PA1535 and foaB and faoA) or (PA1021 and PA1535 and foaB and PA5188) or PA1021 and (PA1535 and faoA and PA3454) or (PA1021 and PA1535 and PA3454 and PA5188) or PA1021 and (PA1737 and PA2550 and PA2940) or PA1021 and (PA1737 and PA2550 and foaB) or PA1021 and (PA1737 and PA2550 and PA3454) or PA1021 and (PA1737 and PA2815 and PA2940) or PA1021 and (PA1737 and PA2815 and foaB) or PA1021 and (PA1737 and PA2815 and PA3454) or PA1021 and (PA1737 and PA2940 and PA4435) or PA1021 and (PA1737 and PA2940 and PA4994) or PA1021 and (PA1737 and foaB and PA4435) or PA1021 and (PA1737 and foaB and PA4994) or PA1021 and (PA1737 and PA3454 and PA4435) or PA1021 and (PA1737 and PA3454 and PA4994) or PA1021 and (PA2550 and PA2940 and faoA) or (PA1021 and PA2550 and PA2940 and PA5188) or PA1021 and (PA2550 and foaB and faoA) or (PA1021 and PA2550 and foaB and PA5188) or PA1021 and (PA2550 and faoA and PA3454) or (PA1021 and PA2550 and PA3454 and PA5188) or PA1021 and (PA2815 and PA2940 and faoA) or (PA1021 and PA2815 and PA2940 and PA5188) or PA1021 and (PA2815 and foaB and faoA) or (PA1021 and PA2815 and foaB and PA5188) or PA1021 and (PA2815 and faoA and PA3454) or (PA1021 and PA2815 and PA3454 and PA5188) or PA1021 and (PA2940 and faoA and PA4435) or PA1021 and (PA2940 and faoA and PA4994) or (PA1021 and PA2940 and PA4435 and PA5188) or (PA1021 and PA2940 and PA4994 and PA5188) or PA1021 and (foaB and faoA and PA4435) or PA1021 and (foaB and faoA and PA4994) or (PA1021 and foaB and PA4435 and PA5188) or (PA1021 and foaB and PA4994 and PA5188) or PA1021 and (faoA and PA3454 and PA4435) or PA1021 and (faoA and PA3454 and PA4994) or (PA1021 and PA3454 and PA4435 and PA5188) or (PA1021 and PA3454 and PA4994 and PA5188) or (PA1187 and PA1240 and PA1737 and PA2940) or (PA1187 and PA1240 and PA1737 and foaB) or (PA1187 and PA1240 and PA1737 and PA3454) or (PA1187 and PA1240 and PA2940 and faoA) or (PA1187 and PA1240 and PA2940 and PA5188) or (PA1187 and PA1240 and foaB and faoA) or (PA1187 and PA1240 and foaB and PA5188) or (PA1187 and PA1240 and faoA and PA3454) or (PA1187 and PA1240 and PA3454 and PA5188) or (PA1187 and PA1629 and PA1737 and PA2940) or (PA1187 and PA1629 and PA1737 and foaB) or (PA1187 and PA1629 and PA1737 and PA3454) or (PA1187 and PA1629 and PA2940 and faoA) or (PA1187 and PA1629 and PA2940 and PA5188) or (PA1187 and PA1629 and foaB and faoA) or (PA1187 and PA1629 and foaB and PA5188) or (PA1187 and PA1629 and faoA and PA3454) or (PA1187 and PA1629 and PA3454 and PA5188) or (PA1187 and PA1737 and PA1748 and PA2940) or (PA1187 and PA1737 and PA1748 and foaB) or (PA1187 and PA1737 and PA1748 and PA3454) or (PA1187 and PA1737 and PA1821 and PA2940) or (PA1187 and PA1737 and PA1821 and foaB) or (PA1187 and PA1737 and PA1821 and PA3454) or (PA1187 and PA1737 and PA2767 and PA2940) or (PA1187 and PA1737 and PA2767 and foaB) or (PA1187 and PA1737 and PA2767 and PA3454) or (PA1187 and PA1737 and PA2841 and PA2940) or (PA1187 and PA1737 and PA2841 and foaB) or (PA1187 and PA1737 and PA2841 and PA3454) or (PA1187 and PA1737 and PA2940) and faoA or (PA1187 and PA1737 and PA2940) and PA3426 or (PA1187 and PA1737 and PA2940) and PA4330 or (PA1187 and PA1737 and PA2940) and PA5188 or (PA1187 and PA1737 and foaB) and faoA or (PA1187 and PA1737 and foaB) and PA3426 or (PA1187 and PA1737 and foaB) and PA4330 or (PA1187 and PA1737 and foaB) and PA5188 or (PA1187 and PA1737 and faoA and PA3454) or (PA1187 and PA1737 and PA3426 and PA3454) or (PA1187 and PA1737 and PA3454) and PA4330 or (PA1187 and PA1737 and PA3454) and PA5188 or (PA1187 and PA1748 and PA2940 and faoA) or (PA1187 and PA1748 and PA2940 and PA5188) or (PA1187 and PA1748 and foaB and faoA) or (PA1187 and PA1748 and foaB and PA5188) or (PA1187 and PA1748 and faoA and PA3454) or (PA1187 and PA1748 and PA3454 and PA5188) or (PA1187 and PA1821 and PA2940 and faoA) or (PA1187 and PA1821 and PA2940 and PA5188) or (PA1187 and PA1821 and foaB and faoA) or (PA1187 and PA1821 and foaB and PA5188) or (PA1187 and PA1821 and faoA and PA3454) or (PA1187 and PA1821 and PA3454 and PA5188) or (PA1187 and PA2767 and PA2940 and faoA) or (PA1187 and PA2767 and PA2940 and PA5188) or (PA1187 and PA2767 and foaB and faoA) or (PA1187 and PA2767 and foaB and PA5188) or (PA1187 and PA2767 and faoA and PA3454) or (PA1187 and PA2767 and PA3454 and PA5188) or (PA1187 and PA2841 and PA2940 and faoA) or (PA1187 and PA2841 and PA2940 and PA5188) or (PA1187 and PA2841 and foaB and faoA) or (PA1187 and PA2841 and foaB and PA5188) or (PA1187 and PA2841 and faoA and PA3454) or (PA1187 and PA2841 and PA3454 and PA5188) or (PA1187 and PA2940 and faoA) and PA3426 or (PA1187 and PA2940 and faoA) and PA4330 or (PA1187 and PA2940 and faoA) and PA5188 or (PA1187 and PA2940 and PA3426 and PA5188) or (PA1187 and PA2940 and PA4330 and PA5188) or (PA1187 and foaB and faoA) and PA3426 or (PA1187 and foaB and faoA) and PA4330 or (PA1187 and foaB and faoA) and PA5188 or (PA1187 and foaB and PA3426 and PA5188) or (PA1187 and foaB and PA4330 and PA5188) or (PA1187 and faoA and PA3426 and PA3454) or (PA1187 and faoA and PA3454) and PA4330 or (PA1187 and faoA and PA3454) and PA5188 or (PA1187 and PA3426 and PA3454 and PA5188) or (PA1187 and PA3454 and PA4330 and PA5188) or PA1240 and (PA1535 and PA1737 and PA2940) or PA1240 and (PA1535 and PA1737 and foaB) or PA1240 and (PA1535 and PA1737 and PA3454) or PA1240 and (PA1535 and PA2940 and faoA) or (PA1240 and PA1535 and PA2940 and PA5188) or PA1240 and (PA1535 and foaB and faoA) or (PA1240 and PA1535 and foaB and PA5188) or PA1240 and (PA1535 and faoA and PA3454) or (PA1240 and PA1535 and PA3454 and PA5188) or PA1240 and (PA1737 and PA2550 and PA2940) or PA1240 and (PA1737 and PA2550 and foaB) or PA1240 and (PA1737 and PA2550 and PA3454) or PA1240 and (PA1737 and PA2815 and PA2940) or PA1240 and (PA1737 and PA2815 and foaB) or PA1240 and (PA1737 and PA2815 and PA3454) or PA1240 and (PA1737 and PA2940 and PA4435) or PA1240 and (PA1737 and PA2940 and PA4994) or PA1240 and (PA1737 and foaB and PA4435) or PA1240 and (PA1737 and foaB and PA4994) or PA1240 and (PA1737 and PA3454 and PA4435) or PA1240 and (PA1737 and PA3454 and PA4994) or PA1240 and (PA2550 and PA2940 and faoA) or (PA1240 and PA2550 and PA2940 and PA5188) or PA1240 and (PA2550 and foaB and faoA) or (PA1240 and PA2550 and foaB and PA5188) or PA1240 and (PA2550 and faoA and PA3454) or (PA1240 and PA2550 and PA3454 and PA5188) or PA1240 and (PA2815 and PA2940 and faoA) or (PA1240 and PA2815 and PA2940 and PA5188) or PA1240 and (PA2815 and foaB and faoA) or (PA1240 and PA2815 and foaB and PA5188) or PA1240 and (PA2815 and faoA and PA3454) or (PA1240 and PA2815 and PA3454 and PA5188) or PA1240 and (PA2940 and faoA and PA4435) or PA1240 and (PA2940 and faoA and PA4994) or (PA1240 and PA2940 and PA4435 and PA5188) or (PA1240 and PA2940 and PA4994 and PA5188) or PA1240 and (foaB and faoA and PA4435) or PA1240 and (foaB and faoA and PA4994) or (PA1240 and foaB and PA4435 and PA5188) or (PA1240 and foaB and PA4994 and PA5188) or PA1240 and (faoA and PA3454 and PA4435) or PA1240 and (faoA and PA3454 and PA4994) or (PA1240 and PA3454 and PA4435 and PA5188) or (PA1240 and PA3454 and PA4994 and PA5188) or (PA1535 and PA1629 and PA1737 and PA2940) or (PA1535 and PA1629 and PA1737 and foaB) or (PA1535 and PA1629 and PA1737 and PA3454) or (PA1535 and PA1629 and PA2940 and faoA) or (PA1535 and PA1629 and PA2940 and PA5188) or (PA1535 and PA1629 and foaB and faoA) or (PA1535 and PA1629 and foaB and PA5188) or (PA1535 and PA1629 and faoA and PA3454) or (PA1535 and PA1629 and PA3454 and PA5188) or (PA1535 and PA1737 and PA1748 and PA2940) or (PA1535 and PA1737 and PA1748 and foaB) or (PA1535 and PA1737 and PA1748 and PA3454) or (PA1535 and PA1737 and PA1821 and PA2940) or (PA1535 and PA1737 and PA1821 and foaB) or (PA1535 and PA1737 and PA1821 and PA3454) or (PA1535 and PA1737 and PA2767 and PA2940) or (PA1535 and PA1737 and PA2767 and foaB) or (PA1535 and PA1737 and PA2767 and PA3454) or (PA1535 and PA1737 and PA2841 and PA2940) or (PA1535 and PA1737 and PA2841 and foaB) or (PA1535 and PA1737 and PA2841 and PA3454) or (PA1535 and PA1737 and PA2940) and faoA or (PA1535 and PA1737 and PA2940) and PA3426 or (PA1535 and PA1737 and PA2940) and PA4330 or (PA1535 and PA1737 and PA2940) and PA5188 or (PA1535 and PA1737 and foaB) and faoA or (PA1535 and PA1737 and foaB) and PA3426 or (PA1535 and PA1737 and foaB) and PA4330 or (PA1535 and PA1737 and foaB) and PA5188 or (PA1535 and PA1737 and faoA and PA3454) or (PA1535 and PA1737 and PA3426 and PA3454) or (PA1535 and PA1737 and PA3454) and PA4330 or (PA1535 and PA1737 and PA3454) and PA5188 or (PA1535 and PA1748 and PA2940 and faoA) or (PA1535 and PA1748 and PA2940 and PA5188) or (PA1535 and PA1748 and foaB and faoA) or (PA1535 and PA1748 and foaB and PA5188) or (PA1535 and PA1748 and faoA and PA3454) or (PA1535 and PA1748 and PA3454 and PA5188) or (PA1535 and PA1821 and PA2940 and faoA) or (PA1535 and PA1821 and PA2940 and PA5188) or (PA1535 and PA1821 and foaB and faoA) or (PA1535 and PA1821 and foaB and PA5188) or (PA1535 and PA1821 and faoA and PA3454) or (PA1535 and PA1821 and PA3454 and PA5188) or (PA1535 and PA2767 and PA2940 and faoA) or (PA1535 and PA2767 and PA2940 and PA5188) or (PA1535 and PA2767 and foaB and faoA) or (PA1535 and PA2767 and foaB and PA5188) or (PA1535 and PA2767 and faoA and PA3454) or (PA1535 and PA2767 and PA3454 and PA5188) or (PA1535 and PA2841 and PA2940 and faoA) or (PA1535 and PA2841 and PA2940 and PA5188) or (PA1535 and PA2841 and foaB and faoA) or (PA1535 and PA2841 and foaB and PA5188) or (PA1535 and PA2841 and faoA and PA3454) or (PA1535 and PA2841 and PA3454 and PA5188) or (PA1535 and PA2940 and faoA) and PA3426 or (PA1535 and PA2940 and faoA) and PA4330 or (PA1535 and PA2940 and faoA) and PA5188 or (PA1535 and PA2940 and PA3426 and PA5188) or (PA1535 and PA2940 and PA4330 and PA5188) or (PA1535 and foaB and faoA) and PA3426 or (PA1535 and foaB and faoA) and PA4330 or (PA1535 and foaB and faoA) and PA5188 or (PA1535 and foaB and PA3426 and PA5188) or (PA1535 and foaB and PA4330 and PA5188) or (PA1535 and faoA and PA3426 and PA3454) or (PA1535 and faoA and PA3454) and PA4330 or (PA1535 and faoA and PA3454) and PA5188 or (PA1535 and PA3426 and PA3454 and PA5188) or (PA1535 and PA3454 and PA4330 and PA5188) or PA1629 and (PA1737 and PA2550 and PA2940) or PA1629 and (PA1737 and PA2550 and foaB) or PA1629 and (PA1737 and PA2550 and PA3454) or PA1629 and (PA1737 and PA2815 and PA2940) or PA1629 and (PA1737 and PA2815 and foaB) or PA1629 and (PA1737 and PA2815 and PA3454) or PA1629 and (PA1737 and PA2940 and PA4435) or PA1629 and (PA1737 and PA2940 and PA4994) or PA1629 and (PA1737 and foaB and PA4435) or PA1629 and (PA1737 and foaB and PA4994) or PA1629 and (PA1737 and PA3454 and PA4435) or PA1629 and (PA1737 and PA3454 and PA4994) or PA1629 and (PA2550 and PA2940 and faoA) or (PA1629 and PA2550 and PA2940 and PA5188) or PA1629 and (PA2550 and foaB and faoA) or (PA1629 and PA2550 and foaB and PA5188) or PA1629 and (PA2550 and faoA and PA3454) or (PA1629 and PA2550 and PA3454 and PA5188) or PA1629 and (PA2815 and PA2940 and faoA) or (PA1629 and PA2815 and PA2940 and PA5188) or PA1629 and (PA2815 and foaB and faoA) or (PA1629 and PA2815 and foaB and PA5188) or PA1629 and (PA2815 and faoA and PA3454) or (PA1629 and PA2815 and PA3454 and PA5188) or PA1629 and (PA2940 and faoA and PA4435) or PA1629 and (PA2940 and faoA and PA4994) or (PA1629 and PA2940 and PA4435 and PA5188) or (PA1629 and PA2940 and PA4994 and PA5188) or PA1629 and (foaB and faoA and PA4435) or PA1629 and (foaB and faoA and PA4994) or (PA1629 and foaB and PA4435 and PA5188) or (PA1629 and foaB and PA4994 and PA5188) or PA1629 and (faoA and PA3454 and PA4435) or PA1629 and (faoA and PA3454 and PA4994) or (PA1629 and PA3454 and PA4435 and PA5188) or (PA1629 and PA3454 and PA4994 and PA5188) or (PA1737 and PA1748 and PA2550 and PA2940) or (PA1737 and PA1748 and PA2550 and foaB) or (PA1737 and PA1748 and PA2550 and PA3454) or (PA1737 and PA1748 and PA2815 and PA2940) or (PA1737 and PA1748 and PA2815 and foaB) or (PA1737 and PA1748 and PA2815 and PA3454) or (PA1737 and PA1748 and PA2940 and PA4435) or (PA1737 and PA1748 and PA2940 and PA4994) or (PA1737 and PA1748 and foaB and PA4435) or (PA1737 and PA1748 and foaB and PA4994) or (PA1737 and PA1748 and PA3454 and PA4435) or (PA1737 and PA1748 and PA3454 and PA4994) or (PA1737 and PA1821 and PA2550 and PA2940) or (PA1737 and PA1821 and PA2550 and foaB) or (PA1737 and PA1821 and PA2550 and PA3454) or (PA1737 and PA1821 and PA2815 and PA2940) or (PA1737 and PA1821 and PA2815 and foaB) or (PA1737 and PA1821 and PA2815 and PA3454) or (PA1737 and PA1821 and PA2940 and PA4435) or (PA1737 and PA1821 and PA2940 and PA4994) or (PA1737 and PA1821 and foaB and PA4435) or (PA1737 and PA1821 and foaB and PA4994) or (PA1737 and PA1821 and PA3454 and PA4435) or (PA1737 and PA1821 and PA3454 and PA4994) or (PA1737 and PA2550 and PA2767 and PA2940) or (PA1737 and PA2550 and PA2767 and foaB) or (PA1737 and PA2550 and PA2767 and PA3454) or (PA1737 and PA2550 and PA2841 and PA2940) or (PA1737 and PA2550 and PA2841 and foaB) or (PA1737 and PA2550 and PA2841 and PA3454) or (PA1737 and PA2550 and PA2940) and faoA or (PA1737 and PA2550 and PA2940) and PA3426 or (PA1737 and PA2550 and PA2940) and PA4330 or (PA1737 and PA2550 and PA2940) and PA5188 or (PA1737 and PA2550 and foaB) and faoA or (PA1737 and PA2550 and foaB) and PA3426 or (PA1737 and PA2550 and foaB) and PA4330 or (PA1737 and PA2550 and foaB) and PA5188 or PA1737 and (PA2550 and faoA and PA3454) or (PA1737 and PA2550 and PA3426 and PA3454) or (PA1737 and PA2550 and PA3454) and PA4330 or (PA1737 and PA2550 and PA3454) and PA5188 or (PA1737 and PA2767 and PA2815 and PA2940) or (PA1737 and PA2767 and PA2815 and foaB) or (PA1737 and PA2767 and PA2815 and PA3454) or (PA1737 and PA2767 and PA2940 and PA4435) or (PA1737 and PA2767 and PA2940 and PA4994) or (PA1737 and PA2767 and foaB and PA4435) or (PA1737 and PA2767 and foaB and PA4994) or (PA1737 and PA2767 and PA3454 and PA4435) or (PA1737 and PA2767 and PA3454 and PA4994) or (PA1737 and PA2815 and PA2841 and PA2940) or (PA1737 and PA2815 and PA2841 and foaB) or (PA1737 and PA2815 and PA2841 and PA3454) or (PA1737 and PA2815 and PA2940) and faoA or (PA1737 and PA2815 and PA2940) and PA3426 or (PA1737 and PA2815 and PA2940) and PA4330 or (PA1737 and PA2815 and PA2940) and PA5188 or (PA1737 and PA2815 and foaB) and faoA or (PA1737 and PA2815 and foaB) and PA3426 or (PA1737 and PA2815 and foaB) and PA4330 or (PA1737 and PA2815 and foaB) and PA5188 or PA1737 and (PA2815 and faoA and PA3454) or (PA1737 and PA2815 and PA3426 and PA3454) or (PA1737 and PA2815 and PA3454) and PA4330 or (PA1737 and PA2815 and PA3454) and PA5188 or (PA1737 and PA2841 and PA2940 and PA4435) or (PA1737 and PA2841 and PA2940 and PA4994) or (PA1737 and PA2841 and foaB and PA4435) or (PA1737 and PA2841 and foaB and PA4994) or (PA1737 and PA2841 and PA3454 and PA4435) or (PA1737 and PA2841 and PA3454 and PA4994) or PA1737 and (PA2940 and faoA and PA4435) or PA1737 and (PA2940 and faoA and PA4994) or (PA1737 and PA2940 and PA3426 and PA4435) or (PA1737 and PA2940 and PA3426 and PA4994) or (PA1737 and PA2940 and PA4330 and PA4435) or (PA1737 and PA2940 and PA4330 and PA4994) or (PA1737 and PA2940 and PA4435) and PA5188 or (PA1737 and PA2940 and PA4994) and PA5188 or PA1737 and (foaB and faoA and PA4435) or PA1737 and (foaB and faoA and PA4994) or (PA1737 and foaB and PA3426 and PA4435) or (PA1737 and foaB and PA3426 and PA4994) or (PA1737 and foaB and PA4330 and PA4435) or (PA1737 and foaB and PA4330 and PA4994) or (PA1737 and foaB and PA4435) and PA5188 or (PA1737 and foaB and PA4994) and PA5188 or PA1737 and (faoA and PA3454 and PA4435) or PA1737 and (faoA and PA3454 and PA4994) or (PA1737 and PA3426 and PA3454 and PA4435) or (PA1737 and PA3426 and PA3454 and PA4994) or (PA1737 and PA3454 and PA4330 and PA4435) or (PA1737 and PA3454 and PA4330 and PA4994) or (PA1737 and PA3454 and PA4435) and PA5188 or (PA1737 and PA3454 and PA4994) and PA5188 or PA1748 and (PA2550 and PA2940 and faoA) or (PA1748 and PA2550 and PA2940 and PA5188) or PA1748 and (PA2550 and foaB and faoA) or (PA1748 and PA2550 and foaB and PA5188) or PA1748 and (PA2550 and faoA and PA3454) or (PA1748 and PA2550 and PA3454 and PA5188) or PA1748 and (PA2815 and PA2940 and faoA) or (PA1748 and PA2815 and PA2940 and PA5188) or PA1748 and (PA2815 and foaB and faoA) or (PA1748 and PA2815 and foaB and PA5188) or PA1748 and (PA2815 and faoA and PA3454) or (PA1748 and PA2815 and PA3454 and PA5188) or PA1748 and (PA2940 and faoA and PA4435) or PA1748 and (PA2940 and faoA and PA4994) or (PA1748 and PA2940 and PA4435 and PA5188) or (PA1748 and PA2940 and PA4994 and PA5188) or PA1748 and (foaB and faoA and PA4435) or PA1748 and (foaB and faoA and PA4994) or (PA1748 and foaB and PA4435 and PA5188) or (PA1748 and foaB and PA4994 and PA5188) or PA1748 and (faoA and PA3454 and PA4435) or PA1748 and (faoA and PA3454 and PA4994) or (PA1748 and PA3454 and PA4435 and PA5188) or (PA1748 and PA3454 and PA4994 and PA5188) or PA1821 and (PA2550 and PA2940 and faoA) or (PA1821 and PA2550 and PA2940 and PA5188) or PA1821 and (PA2550 and foaB and faoA) or (PA1821 and PA2550 and foaB and PA5188) or PA1821 and (PA2550 and faoA and PA3454) or (PA1821 and PA2550 and PA3454 and PA5188) or PA1821 and (PA2815 and PA2940 and faoA) or (PA1821 and PA2815 and PA2940 and PA5188) or PA1821 and (PA2815 and foaB and faoA) or (PA1821 and PA2815 and foaB and PA5188) or PA1821 and (PA2815 and faoA and PA3454) or (PA1821 and PA2815 and PA3454 and PA5188) or PA1821 and (PA2940 and faoA and PA4435) or PA1821 and (PA2940 and faoA and PA4994) or (PA1821 and PA2940 and PA4435 and PA5188) or (PA1821 and PA2940 and PA4994 and PA5188) or PA1821 and (foaB and faoA and PA4435) or PA1821 and (foaB and faoA and PA4994) or (PA1821 and foaB and PA4435 and PA5188) or (PA1821 and foaB and PA4994 and PA5188) or PA1821 and (faoA and PA3454 and PA4435) or PA1821 and (faoA and PA3454 and PA4994) or (PA1821 and PA3454 and PA4435 and PA5188) or (PA1821 and PA3454 and PA4994 and PA5188) or (PA2550 and PA2767 and PA2940 and faoA) or (PA2550 and PA2767 and PA2940 and PA5188) or (PA2550 and PA2767 and foaB and faoA) or

Subsystem: Fatty acid degradation